Carnitine shuttle (peroxisomal) in Homo sapiens
Subsystem of blankName (MetNetComp/sbml2escher), a genome-scale metabolic model of Homo sapiens. It holds 8 reactions and 7 genes.

1. MAR03027
   L-carnitine [cytosol] + malonyl-carnitine [peroxisome] <=> L-carnitine [peroxisome] + malonyl-carnitine [cytosol]
   Evidence: PMID 14598172, 18406340, 6361812, 8132483, 1735445, 1988962, 2351134, 2355017, 7892212
   MetaNetX MNXR105420

2. palmitoyl-CoA:L-carnitine O-palmitoyltransferase, EC 2.3.1.21
   CoA + malonyl-carnitine <=> L-carnitine + malonyl-CoA  (peroxisome)
   Genes: CPT1A or CPT1C or CPT1B
   Evidence: PMID 1735445, 1988962, 2355017, 6361812, 7892212
   Rhea 12661; KEGG R01923; MetaNetX MNXR105343, MNXR107232

3. MAR03029
   L-carnitine [cytosol] + O-acetylcarnitine [peroxisome] <=> L-carnitine [peroxisome] + O-acetylcarnitine [cytosol]
   Genes: CRAT
   Evidence: PMID 14598172, 1735445, 18406340, 1988962, 2351134, 2355017, 6361812, 7892212, 8132483
   MetaNetX MNXR96898

4. Acetyl-CoA:carnitine O-acetyltransferase, EC 2.3.1.7
   CoA + O-acetylcarnitine <=> acetyl-CoA + L-carnitine  (peroxisome)
   Genes: CRAT
   Evidence: PMID 2351134, 12562770, 14598172, 2351134, 6361812, 8132483
   Rhea 21136; KEGG R02396; MetaNetX MNXR96926

5. MAR03033
   L-carnitine [cytosol] + L-octanoylcarnitine [peroxisome] <=> L-carnitine [peroxisome] + L-octanoylcarnitine [cytosol]
   Genes: SLC25A20 or SLC25A29
   Evidence: PMID 14598172, 18406340, 6361812, 8132483, 1735445, 1988962, 2351134, 2355017, 7892212
   MetaNetX MNXR105416

6. Octanoyl-CoA:L-carnitine O-octanoyltransferase, EC 2.3.1.137
   CoA + L-octanoylcarnitine <=> L-carnitine + octanoyl-CoA  (peroxisome)
   Genes: CROT
   Evidence: PMID 1735445, 1988962, 2355017, 6361812, 7892212
   Rhea 17177; KEGG R03779; MetaNetX MNXR108416, MNXR96425

7. MAR03035
   L-carnitine [cytosol] + O-propanoylcarnitine [peroxisome] <=> L-carnitine [peroxisome] + O-propanoylcarnitine [cytosol]
   Genes: SLC25A20 or SLC25A29
   MetaNetX MNXR96897

8. MAR03037, EC 2.3.1.137
   CoA + O-propanoylcarnitine <=> L-carnitine + propanoyl-CoA  (peroxisome)
   Genes: CRAT
   Evidence: PMID 2351134, 12562770
   MetaNetX MNXR124918